Tyrosine, Tryptophan, and Phenylalanine Metabolism in Escherichia coli str. K-12 substr. MG1655
Subsystem of iML1515_NMN_calvin_anaerobic (SystemsBioinformatics/CatProductsAnalysis), a genome-scale metabolic model of Escherichia coli str. K-12 substr. MG1655. It holds 24 reactions and 24 genes.
The model file names no subsystems; reactions are grouped by the subsystem or pathway that their identifiers have in BiGG, VMH, KEGG or MetaCyc, so a group may be only a fragment of its pathway.

1. 3-deoxy-D-arabino-heptulosonate 7-phosphate synthetase (DDPA), EC 2.5.1.54
   D-Erythrose 4-phosphate + H2O + Phosphoenolpyruvate → 2-Dehydro-3-deoxy-D-arabino-heptonate 7-phosphate + Phosphate  (cytosol)
   Genes: aroF or aroG or aroH
   Rhea 14718, 14719; KEGG R01826; MetaNetX MNXR97218

2. 3-dehydroquinate synthase (DHQS), EC 4.2.3.4
   2-Dehydro-3-deoxy-D-arabino-heptonate 7-phosphate → 3-Dehydroquinate + Phosphate  (cytosol)
   Genes: aroB
   Rhea 21968, 21970; KEGG R03083; MetaNetX MNXR97447

3. 3-dehydroquinate dehydratase, irreversible (DHQTi), EC 4.2.1.10
   3-Dehydroquinate → 3-Dehydroshikimate + H2O  (cytosol)
   Genes: aroD
   Rhea 21099, 21097; KEGG R03084; MetaNetX MNXR97449

4. Shikimate dehydrogenase (SHK3Dr), EC 1.1.1.25, 1.1.1.282
   3-Dehydroshikimate + H+ + Nicotinamide adenine dinucleotide phosphate - reduced ⇌ Nicotinamide adenine dinucleotide phosphate + Shikimate  (cytosol)
   Genes: aroE or ydiB
   Rhea 17739, 17738; KEGG R02413; MetaNetX MNXR104378

5. Shikimate kinase (SHKK), EC 2.7.1.71
   ATP + Shikimate → ADP + H+ + Shikimate 5-phosphate  (cytosol)
   Genes: aroK or aroL
   Rhea 13121, 13122; KEGG R02412; MetaNetX MNXR104379

6. 3-phosphoshikimate 1-carboxyvinyltransferase (PSCVT), EC 2.5.1.19
   Phosphoenolpyruvate + Shikimate 5-phosphate ⇌ 5-O-(1-Carboxyvinyl)-3-phosphoshikimate + Phosphate  (cytosol)
   Genes: aroA
   Rhea 21259, 21257; KEGG R03460; MetaNetX MNXR103226

7. Chorismate synthase (CHORS), EC 4.2.3.5
   5-O-(1-Carboxyvinyl)-3-phosphoshikimate → Chorismate + Phosphate  (cytosol)
   Genes: aroC
   Rhea 21020, 21023; KEGG R01714; MetaNetX MNXR96709

8. Anthranilate synthase (ANS), EC 4.1.3.27
   Chorismate + L-Glutamine → Anthranilate + L-Glutamate + H+ + Pyruvate  (cytosol)
   Genes: trpD and trpE
   Rhea 21734, 21733; KEGG R00986; MetaNetX MNXR95843

9. Anthranilate phosphoribosyltransferase (ANPRT), EC 2.4.2.18
   Anthranilate + 5-Phospho-alpha-D-ribose 1-diphosphate → Diphosphate + N-(5-Phospho-D-ribosyl)anthranilate  (cytosol)
   Genes: trpD
   Rhea 11771, 11770; KEGG R01073; MetaNetX MNXR95842

10. Phosphoribosylanthranilate isomerase (irreversible) (PRAIi), EC 5.3.1.24
   N-(5-Phospho-D-ribosyl)anthranilate → 1-(2-Carboxyphenylamino)-1-deoxy-D-ribulose 5-phosphate  (cytosol)
   Genes: trpC
   Rhea 21543, 21542; KEGG R03509; MetaNetX MNXR103156

11. Indole-3-glycerol-phosphate synthase (IGPS), EC 4.1.1.48
   1-(2-Carboxyphenylamino)-1-deoxy-D-ribulose 5-phosphate + H+ → C'-(3-Indolyl)-glycerol 3-phosphate + CO2 + H2O  (cytosol)
   Genes: trpC
   Rhea 23476, 23479; KEGG R03508; MetaNetX MNXR100814

12. Tryptophan synthase (indoleglycerol phosphate) (TRPS3), EC 4.1.2.8, 4.2.1.20
   C'-(3-Indolyl)-glycerol 3-phosphate → Glyceraldehyde 3-phosphate + Indole  (cytosol)
   Genes: trpA and trpB
   Rhea 14082, 14081; KEGG R02340; MetaNetX MNXR99889

13. Tryptophanase (L-tryptophan) (TRPAS2), EC 4.1.99.1
   H2O + L-Tryptophan ⇌ Indole + Ammonium + Pyruvate  (cytosol)
   Genes: tnaA
   Rhea 19556, 19553; KEGG R00673; MetaNetX MNXR104941

14. Tryptophan synthase (indole) (TRPS2), EC 4.2.1.122, 4.2.1.20
   Indole + L-Serine → H2O + L-Tryptophan  (cytosol)
   Genes: trpA and trpB
   Rhea 26436, 26435; KEGG R00674; MetaNetX MNXR104946

15. Tryptophan synthase (indoleglycerol phosphate) (TRPS1), EC 4.2.1.20
   C'-(3-Indolyl)-glycerol 3-phosphate + L-Serine → Glyceraldehyde 3-phosphate + H2O + L-Tryptophan  (cytosol)
   Genes: trpA and trpB
   Rhea 10535, 10533; KEGG R02722; MetaNetX MNXR104343

16. Acetyl-CoA:anthranilate acetyltransferase (ACANTHAT)
   Acetyl-CoA + Anthranilate → N-Acetylanthranilate + Coenzyme A  (cytosol)
   Genes: nhoA
   Rhea 28551, 28550; MetaNetX MNXR95213

17. Phenylalanine transaminase (PHETA1), EC 2.6.1.57, 2.6.1.5, 2.6.1.9, 2.6.1.1
   2-Oxoglutarate + L-Phenylalanine ⇌ L-Glutamate + Phenylpyruvate  (cytosol)
   Genes: tyrB or aspC or ilvE
   Rhea 25153, 25155; KEGG R00694; MetaNetX MNXR126234

18. Tyrosine transaminase (TYRTA), EC 2.6.1.57, 2.6.1.5, 2.6.1.9, 2.6.1.1
   2-Oxoglutarate + L-Tyrosine ⇌ 3-(4-Hydroxyphenyl)pyruvate + L-Glutamate  (cytosol)
   Genes: tyrB or aspC or ilvE
   Rhea 15094, 15096; KEGG R00734; MetaNetX MNXR105000

19. Chorismate mutase (CHORM), EC 5.4.99.5
   Chorismate → Prephenate  (cytosol)
   Genes: pheA or tyrA
   Rhea 13897, 13899; KEGG R01715; MetaNetX MNXR96708

20. Prephenate dehydratase (PPNDH), EC 4.2.1.91, 4.2.1.51
   H+ + Prephenate → CO2 + H2O + Phenylpyruvate  (cytosol)
   Genes: pheA
   Rhea 21648, 21649; KEGG R01373; MetaNetX MNXR126086

21. Prephenate dehydrogenase (PPND), EC 1.3.1.12
   Nicotinamide adenine dinucleotide + Prephenate → 3-(4-Hydroxyphenyl)pyruvate + CO2 + Nicotinamide adenine dinucleotide - reduced  (cytosol)
   Genes: tyrA
   Rhea 13872, 13870; KEGG R01728; MetaNetX MNXR103121

22. Phospho-L-tyrosine phosphatase (periplasmic) (TYRPpp)
   H2O + Phosphotyrosine → Phosphate + L-Tyrosine  (periplasm)
   Genes: aphA
   Rhea 30866, 30863; MetaNetX MNXR104998

23. Quinate dehydrogenase (NADP) (QUINDHyi)
   Nicotinamide adenine dinucleotide phosphate + Quinate → 3-Dehydroquinate + 2 H+ + Nicotinamide adenine dinucleotide phosphate - reduced  (cytosol)
   Genes: ydiB

24. Quinate dehydrogenase (QUINDH), EC 1.1.1.24, 1.1.1.282
   Nicotinamide adenine dinucleotide + Quinate → 3-Dehydroquinate + 2 H+ + Nicotinamide adenine dinucleotide - reduced  (cytosol)
   Genes: ydiB
   Rhea 22365, 22367; KEGG R01872; MetaNetX MNXR103398

Genes: aroE, ydiB, tnaA, trpA, trpB, aroA, trpD, trpE, pheA, tyrA, aroC, trpC, aroD, aroF, aroG, aroH, tyrB, aspC, ilvE, nhoA, aphA, aroK, aroL, aroB